596315.3 (emmamglass/ProbioticsAndWomensHealth): Drug metabolism - other enzymes
Organism: Peptostreptococcus stomatis DSM 17678
7 reactions and 8 genes.
The model file names no subsystems; reactions are grouped by the subsystem or pathway that their identifiers have in BiGG, VMH, KEGG or MetaCyc, so a group may be only a fragment of its pathway.
The model names genes by KEGG entries, such as roc:HF520_10260. These are probably homologs, not this organism's own genes.

1. 6-Methylthiopurine 5'-Monophosphate Ribonucleotide:Diphosphate Phospho-D-Ribosyltransferase (rxn11766_c), EC 2.4.2.8
   6-Methylmercaptopurine + PRPP ⇌ 6-Methylthioinosine-5'-monophosphate + PPi + H+  (cytosol)
   Genes: roc:HF520_10260 or cdc:CD196_3045

2. 6-Thioinosine 5'-Monophosphate:Diphosphate Phospho-D-Ribosyltransferase (rxn11765_c), EC 2.4.2.8
   Mercaptopurine + PRPP ⇌ 6-Thioinosine 5'-monophosphate + PPi + H+  (cytosol)
   Genes: roc:HF520_10260 or cdc:CD196_3045

3. 6-thioinosine 5'-monophosphate:NAD+ oxidoreductase (rxn11768_c), EC 1.1.1.205
   H2O + NAD + 6-Thioinosine 5'-monophosphate ⇌ 6-Thioxanthine 5'-monophosphate + NADH + H+  (cytosol)
   Genes: phx:KGNDJEFE_01773 or nkr:NKOR_08535 or sapi:SAPIS_v1c01520

4. 6-Thioxanthine 5'-Monophosphate:L-Glutamine Amido-Ligase (Amp-Forming) (rxn11772_c), EC 6.3.5.2
   H2O + ATP + L-Glutamine + 6-Thioxanthine 5'-monophosphate ⇌ 6-Thioguanosine monophosphate + PPi + AMP + L-Glutamate + 3 H+  (cytosol)
   Genes: cdf:CD630_01980

5. 6-Thioguanosine Monophosphate:Diphosphate Phospho-D-Ribosyltransferase (rxn11773_c), EC 2.4.2.8
   Thioguanine + PRPP ⇌ 6-Thioguanosine monophosphate + PPi + H+  (cytosol)
   Genes: roc:HF520_10260 or cdc:CD196_3045

6. ATP:5-fluorouridine 5'-phosphotransferase (rxn11760_c), EC 2.7.1.48
   5-Fluorouridine + ATP ⇌ 5-Fluorouridine monophosphate + ADP + H+  (cytosol)
   Genes: roc:HF520_11525

7. 5'-deoxy-5-fluorocytidine aminohydrolase (rxn11749_c), EC 3.5.4.5
   5'-Deoxy-5-fluorocytidine + H2O + H+ ⇌ Doxifluridine + NH3  (cytosol)
   Genes: cbe:Cbei_3128